One subsystem of Fischerella-sp-NIES-3754 (paromita98/RECONSTRUCTION-OF-GENOME-SCALE-METABOLIC-MODEL), a genome-scale metabolic model of an organism or community that the file does not name: 5 reactions and 1 gene.

1. 3-cis-Dodecenoyl-CoA delta3-cis-delta2-trans-isomerase, EC 5.3.3.8
   (3Z)-Dodecenoyl-CoA ⇌ H+ + (2E)-Dodecenoyl-CoA  (cytosol)
   Genes: NZ_AP017305_1_1970422_1968056

2. cis,cis-3,6-Dodecadienoyl-CoA delta3-cis-delta2-trans-isomerase, EC 5.3.3.8
   cis,cis-3,6-Dodecadienoyl-CoA ⇌ trans,cis-Lauro-2,6-dienoyl-CoA  (cytosol)
   Genes: NZ_AP017305_1_1970422_1968056

3. hexadecenoyl-coa cis-trans isomerization, EC 5.3.3.8
   Hexadecenoyl-CoA → H+ + (2E)-Hexadecenoyl-CoA  (cytosol)
   Genes: NZ_AP017305_1_1970422_1968056

4. Octadecenoyl-coa cis-trans isomerization, EC 5.3.3.8
   Octadecenoyl-CoA → (2E)-Octadecenoyl-CoA  (cytosol)
   Genes: NZ_AP017305_1_1970422_1968056

5. tetradecenoyl-coa cis-trans isomerization, EC 5.3.3.8
   Tetradecenoyl-CoA → H+ + (2E)-Tetradecenoyl-CoA  (cytosol)
   Genes: NZ_AP017305_1_1970422_1968056

Subsystem: oleate beta-oxidation (isomerase-dependent, yeast)